# Cardiolipin Biosynthesis CL(11:0/i-13:0/i-14:0/22:0) (SMP0261799)

Organism: Mus musculus
Category: Metabolite Pathway / Metabolic

## Reactions among these elements
1. Dihydroxyacetone phosphate + NADH => Glycerol 3-phosphate + NAD; catalyst: Glycerol-3-phosphate dehydrogenase [NAD(+)], cytoplasmic (Gpd1)

## Proteins
Glycerol-3-phosphate dehydrogenase [NAD(+)], cytoplasmic (Gpd1, P13707); Glycerol-3-phosphate dehydrogenase [NAD(+)], cytoplasmic (Gpd1, Q5DTS5); 1-Acyl-sn-glycerol-3-phosphate acyltransferase epsilon (Agpat5, Q9D1E8); 1-acyl-sn-glycerol-3-phosphate acyltransferase epsilon (Agpat5, Q8CGN6); Phosphatidate cytidylyltransferase 2 (Cds2, Q99L43); Phosphatidate cytidylyltransferase 2 (Cds2, Q6NSU1); CDP-diacylglycerol--glycerol-3-phosphate 3-phosphatidyltransferase, mitochondrial (Pgs1, Q8BHF7); CDP-diacylglycerol--glycerol-3-phosphate 3-phosphatidyltransferase, mitochondrial (Pgs1, Q8R4R7); Phosphatidylglycerophosphatase and protein-tyrosine phosphatase 1 (Ptpmt1, Q66GT5); Phosphatidylglycerophosphatase and protein-tyrosine phosphatase 1 (Ptpmt1, Q9D622); Glycerol-3-phosphate acyltransferase; Cardiolipin synthase

## Genes in the diagram
Gpam, Crls1

## Metabolites
Coenzyme A; Cytidine monophosphate; Cytidine triphosphate; Dihydroxyacetone phosphate; Glycerol 3-phosphate; Hydrogen Ion; Isotridecanoyl-CoA; NAD; NADH; PG(16:0/16:0); Phosphate; Pyrophosphate; Undecanoyl-CoA; Water

## Summary
Cardiolipin (CL) is an important component of the inner mitochondrial membrane where it constitutes about 20% of the total lipid composition. It is essential for the optimal function of numerous enzymes that are involved in mitochondrial energy metabolism (Wikipedia). Cardiolipin biosynthesis occurs mainly in the mitochondria, but there also exists an alternative synthesis route for CDP-diacylglycerol that takes place in the endoplasmic reticulum. This second route may supplement this pathway. All membrane-localized enzymes are coloured dark green in the image. First, dihydroxyacetone phosphate (or glycerone phosphate) from glycolysis is used by the cytosolic enzyme glycerol-3-phosphate dehydrogenase [NAD(+)] to synthesize sn-glycerol 3-phosphate. Second, the mitochondrial outer membrane enzyme glycerol-3-phosphate acyltransferase esterifies an acyl-group to the sn-1 position of sn-glycerol 3-phosphate to form 1-acyl-sn-glycerol 3-phosphate (lysophosphatidic acid or LPA). Third, the enzyme 1-acyl-sn-glycerol-3-phosphate acyltransferase converts LPA into phosphatidic acid (PA or 1,2-diacyl-sn-glycerol 3-phosphate) by esterifying an acyl-group to the sn-2 position of the glycerol backbone. PA is then transferred to the inner mitochondrial membrane to continue cardiolipin synthesis. Fourth, magnesium-dependent phosphatidate cytidylyltransferase catalyzes the conversion of PA into CDP-diacylglycerol. Fifth, CDP-diacylglycerol--glycerol-3-phosphate 3-phosphatidyltransferase synthesizes phosphatidylglycerophosphate (PGP). Sixth, phosphatidylglycerophosphatase and protein-tyrosine phosphatase dephosphorylates PGP to form phosphatidylglycerol (PG). Last, cardiolipin synthase catalyzes the synthesis of cardiolipin by transferring a phosphatidyl group from a second CDP-diacylglycerol to PG. It requires a divalent metal cation cofactor.

## References
PMID 3027100, PMID 3755721, PMID 3015943, PMID 1721057, PMID 16682971, PMID 16141072